Model_iJB785 (Doeme/ISB18): Transport: carboxyzome
Organism: Synechococcus elongatus PCC 7942 = FACHB-805
7 reactions.

1. Oxygen transport into the carboxyzome via diffusion (O2tcx)
   Oxygen [cytosol] → Oxygen [carboxysome]

2. Ribulose-1,5-bisphosphatase transport into the carboxyzome (RB15BPtcx)
   D-Ribulose 1,5-bisphosphate [cytosol] → D-Ribulose 1,5-bisphosphate [carboxysome]

3. 3-phosphoglycerate transport out of the carboxyzome (3PGtcx)
   3-Phospho-D-glycerate [carboxysome] → 3-Phospho-D-glycerate [cytosol]

4. Proton transport to carboxysome via diffusion (Htcx)
   H+ [cytosol] ⇌ H+ [carboxysome]

5. Bicarbonate transport to carboxyzome (HCO3tcx)
   HCO3- [cytosol] → HCO3- [carboxysome]

6. 2-phosphoglycolate transport out of the carboxyzome (2PGLYCtcx)
   2-Phosphoglycolate [carboxysome] → 2-Phosphoglycolate [cytosol]

7. H2O transport into CAX (diffusion) (H2Otcx)
   H2O [cytosol] ⇌ H2O [carboxysome]